De Novo Triacylglycerol Biosynthesis TG(20:0/8:0/21:0) (SMP0108245, PW109287)

Organism: Bos taurus
Category: Metabolic

Description
A triglyceride (TG, triacylglycerol, TAG, or triacylglyceride) is an ester derived from glycerol and three fatty acids. Triglycerides are the main constituents of body fat in humans and other animals, as well as vegetable fat. They are also present in the blood to enable the bidirectional transference of adipose fat and blood glucose from the liver, and are a major component of human skin oils (Wikipedia). De novo biosynthesis of triglycerides is also known as the phosphatidic acid pathway, and it is mainly associated with the liver and adipose tissue. All membrane-localized enzymes are coloured dark green in the image. First, dihydroxyacetone phosphate (or glycerone phosphate) from glycolysis is used by the cytosolic enzyme glycerol-3-phosphate dehydrogenase [NAD(+)] to synthesize sn-glycerol 3-phosphate. Second, the mitochondrial outer membrane enzyme glycerol-3-phosphate acyltransferase esterifies an acyl-group to the sn-1 position of sn-glycerol 3-phosphate to form 1-acyl-sn-glycerol 3-phosphate (lysophosphatidic acid or LPA). The next three steps are localized to the endoplasmic reticulum membrane. The enzyme 1-acyl-sn-glycerol-3-phosphate acyltransferase converts LPA into phosphatidic acid (1,2-diacyl-sn-glycerol 3-phosphate) by esterifying an acyl-group to the sn-2 position of the glycerol backbone. Next, magnesium-dependent phosphatidate phosphatase catalyzes the conversion of phosphatidic acid into diacylglycerol. Last, the enzyme diacylglycerol O-acyltransferase synthesizes triacylglycerol from diacylglycerol and a fatty acyl-CoA.

Reactions
1. NADH + Dihydroxyacetone phosphate + Hydrogen Ion => NAD + Glycerol 3-phosphate; enzyme: Glycerol-3-phosphate dehydrogenase [NAD(+)], cytoplasmic (GPD1)
2. Eicosanoyl-CoA + Glycerol 3-phosphate => Coenzyme A + LPA(20:0/0:0); enzyme: Dihydroxyacetone phosphate acyltransferase (GNPAT)
3. Transport: LPA(20:0/0:0) [Mitochondrial Outer Membrane] => LPA(20:0/0:0) [Endoplasmic Reticulum Membrane]
4. LPA(20:0/0:0) + Octanoyl-CoA => Coenzyme A + PA(20:0/8:0); enzyme: 1-acyl-sn-glycerol-3-phosphate acyltransferase alpha (AGPAT1)
5. Water + PA(20:0/8:0) => DG(20:0/8:0/0:0) + Phosphate; enzyme: Lipin 1 (LPIN1)
6. Heneicosanoyl-CoA + DG(20:0/8:0/0:0) => Coenzyme A + TG(20:0/8:0/21:0); enzyme: Diacylglycerol O-acyltransferase 1 (DGAT1)

Linked pathways
Glycolysis via Dihydroxyacetone phosphate

Proteins
Glycerol-3-phosphate dehydrogenase [NAD(+)], cytoplasmic (GPD1, Q5EA88); Dihydroxyacetone phosphate acyltransferase (GNPAT, A4IF87); Lipin 1 (LPIN1, E1BPE8); Diacylglycerol O-acyltransferase 1 (DGAT1, Q8MK44); 1-acyl-sn-glycerol-3-phosphate acyltransferase alpha (AGPAT1, Q95JH2)

Metabolites
Coenzyme A; DG(20:0/8:0/0:0); Dihydroxyacetone phosphate; Eicosanoyl-CoA; Glycerol 3-phosphate; Heneicosanoyl-CoA; Hydrogen Ion; LPA(20:0/0:0); NAD; NADH; Octanoyl-CoA; PA(20:0/8:0); Phosphate; TG(20:0/8:0/21:0); Water